AGORA2 Bacteroides xylanisolvens CL03T12C04: NAD metabolism
Organism: Bacteroides xylanisolvens CL03T12C04
18 reactions and 26 genes.

1. L-aspartate oxidase (ASPO1), EC 1.4.3.16
   L-aspartate + H2O + O2 → Hydrogen peroxide + Ammonium + Oxaloacetate  (cytosol)
   Genes: WP_004298834.1 or HMPREF1074_RS10330

2. L-aspartate oxidase (ASPO5), EC 1.4.3.16
   L-aspartate + Fumarate → H+ + Iminoaspartate + Succinate  (cytosol)

3. quinolinate synthase (QULNS), EC 4.1.99.-
   Dihydroxyacetone phosphate + Iminoaspartate → 2 H2O + phosphate + quinolinate(2-)  (cytosol)
   Genes: 997892.3.2643.peg

4. Nicotinate-Nucleotide Diphosphorylase (Carboxylating) (NNDPR), EC 2.4.2.19
   2 H+ + 5-Phospho-alpha-D-ribose 1-diphosphate + quinolinate(2-) → CO2 + Nicotinate D-ribonucleotide + Diphosphate  (cytosol)
   Genes: 997892.3.4226.peg

5. Nicotinate-Nucleotide Adenylyltransferase (NNATr), EC 2.7.7.1, 2.7.7.18
   ATP + H+ + Nicotinate D-ribonucleotide → Deamino-NAD+ + Diphosphate  (cytosol)
   Genes: 997892.3.4748_4.peg

6. NAD synthase (nh3) (NADS1), EC 6.3.1.5, 6.3.5.1
   ATP + Deamino-NAD+ + Ammonium → AMP + H+ + NAD+ + Diphosphate  (cytosol)
   Genes: 997892.3.1113.peg

7. NAD Synthase (Glutamine-Hydrolysing) (NADS2), EC 6.3.5.1
   ATP + Deamino-NAD+ + L-glutamine + H2O → AMP + L-glutamate + H+ + NAD+ + Diphosphate  (cytosol)
   Genes: HMPREF1074_RS17745 or WP_008025984.1

8. Nicotinate-nucleotide dimethylbenzimidazole phosphoribosyltransferase (NNDMBRT), EC 2.4.2.21
   5,6-Dimethylbenzimidazole + Nicotinate D-ribonucleotide → N1-(5-Phospho-alpha-D-ribosyl)-5,6-dimethylbenzimidazole + H+ + Nicotinate  (cytosol)
   Genes: WP_008024849.1 or HMPREF1074_RS06335

9. NAPRTase (NAPRT), EC 2.4.2.11
   H+ + Nicotinate + 5-Phospho-alpha-D-ribose 1-diphosphate → Nicotinate D-ribonucleotide + Diphosphate  (cytosol)
   Genes: pncB [WP_004308989.1] or HMPREF1074_RS00410

10. Nicotinate D-Ribonucleotide Phosphohydrolase (NT5C), EC 3.1.3.-, 3.1.3.5
   H2O + Nicotinate D-ribonucleotide → Nicotinate D-ribonucleoside + phosphate  (cytosol)
   Genes: WP_008026233.1 or HMPREF1074_RS01540 or HMPREF1074_RS01545 or HMPREF1074_RS16645

11. Nicotinate D-Ribonucleoside Kinase (NICRNS), EC 2.7.1.173
   ATP + Nicotinate D-ribonucleoside → ADP + H+ + Nicotinate D-ribonucleotide  (cytosol)

12. nucleotide phosphatase (NP1_r), EC 2.4.2.1
   H+ + Nicotinate + alpha-D-Ribose 1-phosphate ⇌ Nicotinate D-ribonucleoside + phosphate  (cytosol)
   Genes: (HMPREF1074_RS20005 or HMPREF1074_RS00225) or INE92_RS15485 [WP_008026681.1]

13. L-aspartate oxidase (ASPO6), EC 1.4.3.16
   L-aspartate + O2 → Hydrogen peroxide + H+ + Iminoaspartate  (cytosol)
   Genes: 997892.3.2689.peg

14. NAD Kinase (NADK), EC 2.7.1.23
   ATP + NAD+ → ADP + H+ + NADP+  (cytosol)
   Genes: WP_008020482.1 or HMPREF1074_RS22530

15. NAD kinase (dTTP) (NADK2), EC 2.7.1.23
   dTTP + NAD+ → dTDP + H+ + NADP+  (cytosol)
   Genes: HMPREF1074_RS22530 or WP_008020482.1

16. nicotinamide-nucleotide adenylyltransferase (NMNAT), EC 2.7.7.1, 2.7.7.18
   ATP + H+ + NMN → NAD+ + Diphosphate  (cytosol)
   Genes: (WP_032811865.1 or INE92_RS16795 [WP_004310696.1]) or HMPREF1074_RS00595

17. NMN phosphatase (NMNPH), EC 3.1.3.2
   ADP + H+ + NMN → ATP + N-Ribosylnicotinamide  (cytosol)
   Genes: HMPREF1074_RS01750

18. Purine-Nucleoside Phosphorylase (PNP), EC 2.4.2.-, 2.4.2.1
   phosphate + N-Ribosylnicotinamide ⇌ H+ + Nicotinamide + alpha-D-Ribose 1-phosphate  (cytosol)
   Genes: (HMPREF1074_RS20005 or HMPREF1074_RS00225) or INE92_RS15485 [WP_008026681.1]